blankName (saracardoso/Metabolic_Models): Transport reactions (part 12 of 22)
Organism: Homo sapiens
4034 reactions and 586 genes.

- decanoyl-CoA [cytosol] <-> decanoyl-CoA [mitochondria]. MAR00182, no gene assigned.
- undecanoyl-CoA [cytosol] -> undecanoyl-CoA [mitochondria]. MAR00185, no gene assigned. Closed in the default model.
- acyl-CoA pool [cytosol] -> acyl-CoA pool [mitochondria]. MAR00578, no gene assigned. PMID 1550861.
- CL pool [cytosol] -> CL pool [mitochondria]. MAR00587, no gene assigned. Closed in the default model.
- 5(S)-HPETE [cytosol] <-> 5(S)-HPETE [mitochondria]. MAR00962, no gene assigned.
- 5-oxo-6-trans-LTB4 [cytosol] <-> 5-oxo-6-trans-LTB4 [mitochondria]. MAR01145, no gene assigned.
- 3-oxo-10(R)-hydroxy-octadeca-(6E,8E,12Z)-trienoate [cytosol] <-> 3-oxo-10(R)-hydroxy-octadeca-(6E,8E,12Z)-trienoate [mitochondria]. MAR01173, no gene assigned.
- 5-oxo-(6E)-12-epi-LTB4 [cytosol] <-> 5-oxo-(6E)-12-epi-LTB4 [mitochondria]. MAR01187, no gene assigned.
- 3-oxo-10(S)-hydroxy-octadeca-(6E,8E,12Z)-trienoate [cytosol] <-> 3-oxo-10(S)-hydroxy-octadeca-(6E,8E,12Z)-trienoate [mitochondria]. MAR01215, no gene assigned.
- 20-COOH-10,11-dihydro-LTB4 [cytosol] <-> 20-COOH-10,11-dihydro-LTB4 [mitochondria]. MAR01243, no gene assigned.
- 10,11-dihydro-LTB4-CoA [cytosol] -> 10,11-dihydro-LTB4-CoA [mitochondria]. MAR01267, no gene assigned. Closed in the default model.
- 10,11-dihydro-12-epi-LTB4 [cytosol] <-> 10,11-dihydro-12-epi-LTB4 [mitochondria]. MAR01284, no gene assigned.
- HMG-CoA [cytosol] <-> HMG-CoA [mitochondria]. MAR01572, no gene assigned. MetaNetX MNXR100661.
- 5beta-cholestan-3alpha,7alpha,12alpha-triol [cytosol] <-> 5beta-cholestan-3alpha,7alpha,12alpha-triol [mitochondria]. MAR01602, no gene assigned. PMID 12543708. MetaNetX MNXR105242, MNXR125293.
- cholesterol-STAR [cytosol] -> cholesterol-STAR [mitochondria]. MAR01925, no gene assigned. Closed in the default model.
- isocaproic-aldehyde [mitochondria] -> isocaproic-aldehyde [cytosol]. MAR01930, no gene assigned. MetaNetX MNXR125315.
- isocaproic-aldehyde [cytosol] <-> isocaproic-aldehyde [extracellular]. MAR08100, no gene assigned. MetaNetX MNXR95036.
- pregnenolone [cytosol] <-> pregnenolone [mitochondria]. MAR01936, no gene assigned. MetaNetX MNXR103167.
- 11-deoxycortisol [cytosol] -> 11-deoxycortisol [mitochondria]. MAR01994, no gene assigned. PMID 15583024. MetaNetX MNXR125313. Closed in the default model.
- cortisol [cytosol] <-> cortisol [mitochondria]. MAR01997, no gene assigned. MetaNetX MNXR125314.
- 11-deoxycorticosterone [cytosol] -> 11-deoxycorticosterone [mitochondria]. MAR02008, no gene assigned. PMID 15583024. MetaNetX MNXR125312.
- aldosterone [mitochondria] -> aldosterone [cytosol]. MAR02012, no gene assigned.
- aldosterone [cytosol] <-> aldosterone [extracellular]. MAR02013, no gene assigned.
- estrone-2,3-quinone [cytosol] <-> estrone-2,3-quinone [mitochondria]. MAR02065, no gene assigned.
- estrone-3,4-quinone [cytosol] <-> estrone-3,4-quinone [mitochondria]. MAR02080, no gene assigned.
- 17beta-estradiol-3,4-quinone [cytosol] + H+ [inner mitochondria] -> 17beta-estradiol-3,4-quinone [mitochondria] + H+ [mitochondria]. MAR02094, no gene assigned.
- 17beta-estradiol-2,3-quinone [cytosol] <-> 17beta-estradiol-2,3-quinone [mitochondria]. MAR02105, no gene assigned.
- 2-methyl-3-oxopropanoate [cytosol] -> 2-methyl-3-oxopropanoate [mitochondria]. MAR03762, no gene assigned. Closed in the default model.
- methylmalonate [cytosol] <-> methylmalonate [mitochondria]. MAR03789, no gene assigned.
- L-glutamate 5-semialdehyde [cytosol] -> L-glutamate 5-semialdehyde [mitochondria]. MAR03818, no gene assigned. Closed in the default model.
- H2O2 [cytosol] -> H2O2 [mitochondria]. MAR03946, no gene assigned. MetaNetX MNXR98640. Closed in the default model.
- aminoacetone [mitochondria] -> aminoacetone [cytosol]. MAR03954, no gene assigned. MetaNetX MNXR95150.
- aminoacetone [extracellular] <-> aminoacetone [cytosol]. Assumed Passive Diffusion into Extracellular Space, no gene assigned.
- thiamin-PP [cytosol] + H+ [inner mitochondria] -> H+ [mitochondria] + thiamin-PP [mitochondria]. MAR04205, no gene assigned. Closed in the default model.
- nicotinamide D-ribonucleotide [cytosol] -> nicotinamide D-ribonucleotide [mitochondria]. MAR04266, no gene assigned. Closed in the default model.
- phenylacetaldehyde [cytosol] + H+ [inner mitochondria] -> H+ [mitochondria] + phenylacetaldehyde [mitochondria]. MAR04684, no gene assigned. Closed in the default model.
- pantetheine [cytosol] -> pantetheine [mitochondria]. MAR04720, no gene assigned. MetaNetX MNXR105410. Closed in the default model.
- N-pantothenoylcysteine [cytosol] -> N-pantothenoylcysteine [mitochondria]. MAR04729, no gene assigned. MetaNetX MNXR105422. Closed in the default model.
- 2-aminoadipate 6-semialdehyde [cytosol] + L-2-aminoadipate [mitochondria] -> 2-aminoadipate 6-semialdehyde [mitochondria] + L-2-aminoadipate [cytosol]. MAR04738, no gene assigned. MetaNetX MNXR106331. Closed in the default model.
- protoporphyrinogen IX [cytosol] -> protoporphyrinogen IX [mitochondria]. MAR04754, encoded by ABCB6. MetaNetX MNXR103127. Closed in the default model.
- protoporphyrin [cytosol] -> protoporphyrin [mitochondria]. MAR04756, encoded by ABCB6. Closed in the default model.
- heme [cytosol] <-> heme [mitochondria]. MAR04760, encoded by ABCB6. PMID 17785948. MetaNetX MNXR102625.
- GDP [cytosol] + GTP [mitochondria] -> GDP [mitochondria] + GTP [cytosol]. MAR04843, encoded by ALDH3A1 or ALDH3B2 or ALDH1A3. PMID 11078702. MetaNetX MNXR105390. Closed in the default model.
- dUMP [mitochondria] -> dUMP [cytosol]. MAR04850, no gene assigned. PMID 12657464, 14519855, 16194150. MetaNetX MNXR97813. Closed in the default model.
- dUMP [cytosol] <-> dUMP [nucleus]. MAR07859, no gene assigned. MetaNetX MNXR97813.
- malonate [cytosol] + Pi [mitochondria] -> malonate [mitochondria] + Pi [cytosol]. MAR04870, encoded by SLC25A10. PMID 14598172, 10585886, 4424886, 4441366, 5099217, 8329439. MetaNetX MNXR105397.
- NH3 [cytosol] <-> NH3 [mitochondria]. MAR04874, no gene assigned. PMID 3888072. MetaNetX MNXR101950.
- H2O [cytosol] -> H2O [mitochondria]. MAR04888, encoded by AQP8. PMID 3888072, 4684694. Rhea 29670, 29667; MetaNetX MNXR98641. Closed in the default model.
- O2 [cytosol] <-> O2 [mitochondria]. MAR04898, no gene assigned. MetaNetX MNXR102090.
- ATP [cytosol] + Pi [mitochondria] -> ATP [mitochondria] + Pi [cytosol]. MAR04905, no gene assigned. PMID 8132483. MetaNetX MNXR105401.
- CoA [cytosol] <-> CoA [mitochondria]. MAR04914, encoded by SLC25A16 or SLC25A42. PMID 14598172, 19429682. MetaNetX MNXR96815.
- CO2 [cytosol] <-> CO2 [mitochondria]. MAR04922, no gene assigned. PMID 3888072, 911815. MetaNetX MNXR96810.
- urea [cytosol] -> urea [mitochondria]. MAR04951, encoded by AQP9. PMID 10505683, 10747366, 11546670, 12571750, 12856182, 8514890, 9124577. Rhea 32802, 32799; MetaNetX MNXR105156. Closed in the default model.
- thymine [cytosol] -> thymine [mitochondria]. MAR04979, no gene assigned. PMID 12838422, 168203, 3728675, 8438778, 12006583, 14747464, 16595656, 17187757, 17279066, 6778226, 7479738, 7419607, 1260500. MetaNetX MNXR104853. Closed in the default model.
- dGMP [mitochondria] -> dGMP [cytosol]. MAR04998, no gene assigned. MetaNetX MNXR97322.
- dihydrothymine [mitochondria] -> dihydrothymine [cytosol]. MAR05014, no gene assigned. PMID 1260500. MetaNetX MNXR105411. Closed in the default model.
- dihydrothymine [cytosol] + Na+ [cytosol] -> Na+ [extracellular] + dihydrothymine [extracellular]. Transport of 5, 6-Dihydrothymine, Sodium Symport (EC 3.1.1.4), no gene assigned. Closed in the default model.
- dihydrothymine [cytosol] -> dihydrothymine [extracellular]. Transport of 5, 6-Dihydrothymine, Diffusion (EC 3.1.1.4), no gene assigned. Closed in the default model.
- NH4+ [cytosol] -> NH4+ [mitochondria]. MAR05022, encoded by RHAG or RHBG or RHCG. Rhea 28750, 28747; MetaNetX MNXR101950. Closed in the default model.
- guanosine [mitochondria] -> guanosine [cytosol]. MAR05036, encoded by SLC29A1. PMID 12838422, 12006583, 14747464, 16595656, 17187757, 17279066, 7479738. MetaNetX MNXR100433.
- guanosine [cytosol] <-> guanosine [extracellular]. MAR05037, encoded by SLC29A1 or SLC29A2. PMID 12838422, 12006583, 14747464, 16595656, 17187757, 17279066, 7479738. MetaNetX MNXR100433.
- guanosine [extracellular] + Na+ [extracellular] -> guanosine [cytosol] + Na+ [cytosol]. MAR05129, encoded by SLC28A2 or SLC28A3. PMID 12856181, 10772724. MetaNetX MNXR100435. Closed in the default model.
- guanosine [cytosol] -> guanosine [lysosome]. MAR07729, encoded by SLC29A3. MetaNetX MNXR100433. Closed in the default model.
- guanosine [extracellular] + 2 Na+ [extracellular] -> guanosine [cytosol] + 2 Na+ [cytosol]. MAR06360, encoded by SLC28A3. PMID 12856181. MetaNetX MNXR100436. Closed in the default model.
- guanosine [extracellular] + H+ [extracellular] -> guanosine [cytosol] + H+ [cytosol]. Guanosine Transport in via Proton Symport Reversible, encoded by SLC28A3. Rhea 29586, 29583; MetaNetX MNXR100434. Closed in the default model.
- Pi [cytosol] + H+ [inner mitochondria] -> H+ [mitochondria] + Pi [mitochondria]. MAR05043, encoded by SLC25A3. PMID 14598172, 18406340, 2670944, 8132483. MetaNetX MNXR102872.
- mitoApo-[ACP] [cytosol] -> mitoApo-[ACP] [mitochondria]. MAR05222, no gene assigned. Closed in the default model.
- STAR [mitochondria] -> STAR [cytosol]. MAR05225, no gene assigned. Closed in the default model.
- STAR [cytosol] -> STAR [lysosome]. MAR05224, no gene assigned. Closed in the default model.
- dTMP [cytosol] -> dTMP [mitochondria]. MAR05304, no gene assigned. PMID 17124168. MetaNetX MNXR97806. Closed in the default model.
- propanoyl-CoA [cytosol] -> propanoyl-CoA [mitochondria]. MAR05361, no gene assigned. MetaNetX MNXR103102. Closed in the default model.
- ADP [cytosol] + ATP [mitochondria] -> ADP [mitochondria] + ATP [cytosol]. MAR06328, encoded by SLC25A5 or SLC25A4 or SLC25A6. PMID 1459, 18406340, 8132483, 14598172. Rhea 35002, 34999; KEGG R00124; MetaNetX MNXR96123. Closed in the default model.
- ATP [mitochondria] + dATP [cytosol] -> ATP [cytosol] + dATP [mitochondria]. MAR06338, encoded by SLC25A19. PMID 14598172. MetaNetX MNXR97645.
- ATP [mitochondria] + dGTP [cytosol] -> ATP [cytosol] + dGTP [mitochondria]. MAR06339, encoded by SLC25A19. PMID 14598172. MetaNetX MNXR97670.
- ATP [mitochondria] + dUTP [cytosol] -> ATP [cytosol] + dUTP [mitochondria]. MAR06340, encoded by SLC25A19. PMID 14598172. MetaNetX MNXR97656.
- ADP [mitochondria] + dATP [cytosol] -> ADP [cytosol] + dATP [mitochondria]. MAR06341, encoded by SLC25A19. PMID 14598172. MetaNetX MNXR97638.
- ADP [mitochondria] + dGTP [cytosol] -> ADP [cytosol] + dGTP [mitochondria]. MAR06342, encoded by SLC25A19. PMID 14598172. MetaNetX MNXR97671.
- ADP [mitochondria] + dUTP [cytosol] -> ADP [cytosol] + dUTP [mitochondria]. MAR06343, encoded by SLC25A19. PMID 14598172. MetaNetX MNXR97655.
- 3-carboxy-alpha-chromanol [cytosol] <-> 3-carboxy-alpha-chromanol [mitochondria]. MAR06438, no gene assigned.
- gamma-carboxyethyl-hydroxychroman [mitochondria] -> gamma-carboxyethyl-hydroxychroman [cytosol]. MAR06454, no gene assigned.
- 13-carboxy-gamma-tocopherol [cytosol] -> 13-carboxy-gamma-tocopherol [mitochondria]. MAR06469, no gene assigned.
- FAD [mitochondria] + FADH2 [cytosol] <-> FAD [cytosol] + FADH2 [mitochondria]. MAR06513, no gene assigned. MetaNetX MNXR105454.
- hydrogen-cyanide [cytosol] -> hydrogen-cyanide [mitochondria]. MAR06517, no gene assigned. MetaNetX MNXR96957. Closed in the default model.
- 4-hydroxybenzoate [cytosol] <-> 4-hydroxybenzoate [mitochondria]. MAR06890, no gene assigned.
- all-trans-decaprenyl-diphosphate [cytosol] <-> all-trans-decaprenyl-diphosphate [mitochondria]. MAR06902, no gene assigned.
- H+ [cytosol] -> H+ [mitochondria]. MAR07638, encoded by SLC25A14 or UCP1 or SLC25A27 or UCP3 or UCP2. MetaNetX MNXR100765. Closed in the default model.
- glyoxalate [cytosol] <-> glyoxalate [mitochondria]. MAR07708, no gene assigned. MetaNetX MNXR100306.
- succinyl-CoA [cytosol] + H+ [inner mitochondria] -> H+ [mitochondria] + succinyl-CoA [mitochondria]. MAR07757, encoded by DBI.
- SAH [cytosol] + SAM [mitochondria] <-> SAH [mitochondria] + SAM [cytosol]. MAR07769, encoded by SLC25A26. PMID 14674884. MetaNetX MNXR95811.
- ATP [mitochondria] + dTTP [cytosol] -> ATP [cytosol] + dTTP [mitochondria]. MAR07833, encoded by SLC25A19. MetaNetX MNXR97657.
- ADP [mitochondria] + dTTP [cytosol] -> ADP [cytosol] + dTTP [mitochondria]. MAR07834, encoded by SLC25A19. MetaNetX MNXR97658.
- ADP [mitochondria] + dCTP [cytosol] -> ADP [cytosol] + dCTP [mitochondria]. MAR07845, encoded by SLC25A19. MetaNetX MNXR97668.
- ATP [mitochondria] + dCTP [cytosol] -> ATP [cytosol] + dCTP [mitochondria]. MAR07846, encoded by SLC25A19. MetaNetX MNXR97669.
- 10-formyl-THF-glu(5) [mitochondria] -> 10-formyl-THF-glu(5) [cytosol]. MAR07914, no gene assigned. MetaNetX MNXR94668. Closed in the default model.
- 10-formyl-THF-glu(5) [cytosol] -> 10-formyl-THF-glu(5) [lysosome]. MAR07915, no gene assigned. MetaNetX MNXR94668. Closed in the default model.
- 10-formyl-THF-glu(6) [mitochondria] -> 10-formyl-THF-glu(6) [cytosol]. MAR07917, no gene assigned. MetaNetX MNXR94669. Closed in the default model.
- 10-formyl-THF-glu(6) [cytosol] -> 10-formyl-THF-glu(6) [lysosome]. MAR07918, no gene assigned. MetaNetX MNXR94669. Closed in the default model.
- 10-formyl-THF-glu(7) [mitochondria] -> 10-formyl-THF-glu(7) [cytosol]. MAR07923, no gene assigned. MetaNetX MNXR94670.
- 10-formyl-THF-glu(7) [cytosol] -> 10-formyl-THF-glu(7) [lysosome]. MAR07924, no gene assigned. MetaNetX MNXR94670.
- vitamin D2 [cytosol] <-> vitamin D2 [mitochondria]. MAR07995, no gene assigned. MetaNetX MNXR105201.
- 25-hydroxyvitamin D2 [cytosol] <-> 25-hydroxyvitamin D2 [mitochondria]. MAR07998, no gene assigned.
- (24R)-24,25-dihydroxycalciol [mitochondria] -> (24R)-24,25-dihydroxycalciol [cytosol]. MAR08000, no gene assigned. Closed in the default model.
- (24R)-24,25-dihydroxycalciol [cytosol] -> (24R)-24,25-dihydroxycalciol [extracellular]. MAR08007, no gene assigned. Closed in the default model.
- 24R,25-dihyoxyvitamin D2 [mitochondria] -> 24R,25-dihyoxyvitamin D2 [cytosol]. MAR08001, no gene assigned.
- 24R,25-dihyoxyvitamin D2 [cytosol] -> 24R,25-dihyoxyvitamin D2 [extracellular]. MAR08002, no gene assigned.
- calcidiol [cytosol] -> calcidiol [mitochondria]. MAR08009, no gene assigned. Closed in the default model.
- L-3-amino-isobutanoate [mitochondria] -> L-3-amino-isobutanoate [cytosol]. MAR08089, encoded by ABAT.
- L-3-amino-isobutanoate [cytosol] -> L-3-amino-isobutanoate [extracellular]. MAR08090, no gene assigned. MetaNetX MNXR94853. Closed in the default model.
- L-3-amino-isobutanoate [extracellular] + 2 Na+ [extracellular] -> L-3-amino-isobutanoate [cytosol] + 2 Na+ [cytosol]. 3-Amino-Isobutyrate Transport, Sodium Symport, no gene assigned. PMID 21501141, 15058382, 18195088. Closed in the default model.
- H+ [extracellular] + L-3-amino-isobutanoate [extracellular] <-> H+ [cytosol] + L-3-amino-isobutanoate [cytosol]. 3-Amino-Isobutyrate Transport, Proton Symport, no gene assigned. PMID 21501141, 15058382, 18195088.
- pentaglutamyl-folate(THF) [mitochondria] -> pentaglutamyl-folate(THF) [cytosol]. MAR08120, no gene assigned. MetaNetX MNXR95093. Closed in the default model.
- pentaglutamyl-folate(THF) [cytosol] -> pentaglutamyl-folate(THF) [lysosome]. MAR08119, no gene assigned. MetaNetX MNXR95093. Closed in the default model.
- hexaglutamyl-folate(DHF) [mitochondria] -> hexaglutamyl-folate(DHF) [cytosol]. MAR08122, no gene assigned. MetaNetX MNXR95096. Closed in the default model.
- hexaglutamyl-folate(DHF) [cytosol] -> hexaglutamyl-folate(DHF) [lysosome]. MAR08121, no gene assigned. MetaNetX MNXR95096. Closed in the default model.
- hexaglutamyl-folate(THF) [mitochondria] -> hexaglutamyl-folate(THF) [cytosol]. MAR08124, no gene assigned. MetaNetX MNXR95105. Closed in the default model.
- hexaglutamyl-folate(THF) [cytosol] -> hexaglutamyl-folate(THF) [lysosome]. MAR08123, no gene assigned. MetaNetX MNXR95105. Closed in the default model.
- heptaglutamyl-folate(DHF) [mitochondria] -> heptaglutamyl-folate(DHF) [cytosol]. MAR08126, no gene assigned. MetaNetX MNXR95109.
- heptaglutamyl-folate(DHF) [cytosol] -> heptaglutamyl-folate(DHF) [lysosome]. MAR08125, no gene assigned. MetaNetX MNXR95109.
- heptaglutamyl-folate(THF) [mitochondria] -> heptaglutamyl-folate(THF) [cytosol]. MAR08128, no gene assigned. MetaNetX MNXR95112.
- heptaglutamyl-folate(THF) [cytosol] -> heptaglutamyl-folate(THF) [lysosome]. MAR08127, no gene assigned. MetaNetX MNXR95112.
- acetaldehyde [cytosol] -> acetaldehyde [mitochondria]. MAR08356, no gene assigned. MetaNetX MNXR95212. Closed in the default model.
- O2- [cytosol] <-> O2- [mitochondria]. MAR08411, no gene assigned. MetaNetX MNXR102089.
- lactaldehyde [cytosol] -> lactaldehyde [mitochondria]. MAR08505, no gene assigned. Closed in the default model.
- (R)-S-lactoylglutathione [cytosol] <-> (R)-S-lactoylglutathione [mitochondria]. MAR08510, no gene assigned.
- indole-3-acetaldehyde [cytosol] -> indole-3-acetaldehyde [mitochondria]. MAR08562, no gene assigned. Closed in the default model.
- cob(II)alamin [cytosol] -> cob(II)alamin [mitochondria]. MAR08614, encoded by MMAA. MetaNetX MNXR96476.
- N-acetyl-L-aspartate [mitochondria] -> N-acetyl-L-aspartate [cytosol]. MAR08627, no gene assigned. MetaNetX MNXR101807. Closed in the default model.
- 3 Na+ [cytosol] + N-acetyl-L-aspartate [cytosol] -> 3 Na+ [extracellular] + N-acetyl-L-aspartate [extracellular]. Transport of N-Acetyl-L-Aspartate, no gene assigned. PMID 15836629. Closed in the default model.
- corticosterone [cytosol] -> corticosterone [mitochondria]. MAR08680, no gene assigned. MetaNetX MNXR96918. Closed in the default model.
- hydroxypyruvate [cytosol] -> hydroxypyruvate [mitochondria]. MAR08776, no gene assigned. Closed in the default model.
- thiocyanate [mitochondria] -> thiocyanate [cytosol]. MAR08848, no gene assigned. MetaNetX MNXR104749. Closed in the default model.
- thiocyanate [cytosol] <-> thiocyanate [extracellular]. MAR06514, no gene assigned.
- itaconate [cytosol] -> itaconate [mitochondria]. MAR09174, no gene assigned. Closed in the default model.
- agmatine [cytosol] -> agmatine [mitochondria]. MAR09194, no gene assigned. Closed in the default model.
- glycolate [mitochondria] <-> glycolate [cytosol]. MAR09675, no gene assigned. Rhea 29450, 29447.
- glycolate [cytosol] -> glycolate [peroxisome]. MAR07705, no gene assigned. MetaNetX MNXR100333. Closed in the default model.
- glycolate [cytosol] <-> glycolate [extracellular]. Diffusion of Glycolate, no gene assigned. Rhea 29450, 29447; MetaNetX MNXR100333.
- indoleacetate [mitochondria] -> indoleacetate [cytosol]. MAR09676, no gene assigned. Closed in the default model.
- indoleacetate [cytosol] <-> indoleacetate [extracellular]. Transport of Indole-3-Acetate, no gene assigned.
- L-1-pyrroline-3-hydroxy-5-carboxylate [mitochondria] -> L-1-pyrroline-3-hydroxy-5-carboxylate [cytosol]. MAR09677, no gene assigned. Closed in the default model.
- 20-COOH-LTB4 [cytosol] <-> 20-COOH-LTB4 [peroxisome]. MAR01135, no gene assigned.
- 5-oxo-6-trans-LTB4 [cytosol] <-> 5-oxo-6-trans-LTB4 [peroxisome]. MAR01144, no gene assigned.
- 3-oxo-10(R)-hydroxy-octadeca-(6E,8E,12Z)-trienoate [cytosol] <-> 3-oxo-10(R)-hydroxy-octadeca-(6E,8E,12Z)-trienoate [peroxisome]. MAR01172, no gene assigned.
- 5-oxo-(6E)-12-epi-LTB4 [cytosol] <-> 5-oxo-(6E)-12-epi-LTB4 [peroxisome]. MAR01188, no gene assigned.
- 3-oxo-10(S)-hydroxy-octadeca-(6E,8E,12Z)-trienoate [cytosol] <-> 3-oxo-10(S)-hydroxy-octadeca-(6E,8E,12Z)-trienoate [peroxisome]. MAR01214, no gene assigned.
- 20-COOH-10,11-dihydro-LTB4 [cytosol] -> 20-COOH-10,11-dihydro-LTB4 [peroxisome]. MAR01242, no gene assigned. Closed in the default model.
- 10,11-dihydro-LTB4-CoA [cytosol] -> 10,11-dihydro-LTB4-CoA [peroxisome]. MAR01268, no gene assigned. Closed in the default model.
- 10,11-dihydro-12-epi-LTB4 [cytosol] <-> 10,11-dihydro-12-epi-LTB4 [peroxisome]. MAR01283, no gene assigned.
- (R)-mevalonate [cytosol] <-> (R)-mevalonate [peroxisome]. MAR01443, encoded by SLC16A1. PMID 17180682. MetaNetX MNXR105406.
- estrone-2,3-quinone [cytosol] <-> estrone-2,3-quinone [peroxisome]. MAR02067, no gene assigned.
- estrone-3,4-quinone [cytosol] <-> estrone-3,4-quinone [peroxisome]. MAR02082, no gene assigned.
- 17beta-estradiol-3,4-quinone [cytosol] <-> 17beta-estradiol-3,4-quinone [peroxisome]. MAR02093, no gene assigned.
- 17beta-estradiol-2,3-quinone [cytosol] <-> 17beta-estradiol-2,3-quinone [peroxisome]. MAR02104, no gene assigned.
- (6Z,9Z,12Z,15Z,18Z)-tetracosapentaenoyl-CoA [cytosol] <-> (6Z,9Z,12Z,15Z,18Z)-tetracosapentaenoyl-CoA [peroxisome]. MAR02407, encoded by ABCD1.
- (6Z,9Z,12Z,15Z,18Z,21Z)-tetracosahexaenoyl-CoA [cytosol] <-> (6Z,9Z,12Z,15Z,18Z,21Z)-tetracosahexaenoyl-CoA [peroxisome]. MAR02509, encoded by ABCD1.
- 5-oxo-EPE [cytosol] <-> 5-oxo-EPE [peroxisome]. MAR02547, no gene assigned.
- ATP [cytosol] + H2O [cytosol] + propanoyl-CoA [cytosol] -> ADP [cytosol] + H+ [cytosol] + Pi [cytosol] + propanoyl-CoA [peroxisome]. MAR03008, encoded by IDH3G or PDZD4 or ABCD1 or SLC6A8 or PNCK or DUSP9 or SSR4 or SRPK3 or BCAP31 or PLXNB3 or L1CAM. PMID 18619829. MetaNetX MNXR106312. Closed in the default model.
- propanoyl-CoA [cytosol] <-> propanoyl-CoA [peroxisome]. MAR05362, no gene assigned. MetaNetX MNXR103102.
- (13Z)-eicosenoyl-CoA [cytosol] + ATP [cytosol] + H2O [cytosol] -> (13Z)-eicosenoyl-CoA [peroxisome] + ADP [cytosol] + H+ [cytosol] + Pi [cytosol]. MAR03017, encoded by IDH3G or PDZD4 or ABCD1 or SLC6A8 or PNCK or DUSP9 or SSR4 or SRPK3 or BCAP31 or PLXNB3 or L1CAM. PMID 18619829.
- tricosanoyl-CoA [cytosol] -> tricosanoyl-CoA [peroxisome]. MAR03018, encoded by ABCD1. Closed in the default model.
- (15Z)-tetracosenoyl-CoA [cytosol] -> (15Z)-tetracosenoyl-CoA [peroxisome]. MAR03020, encoded by ABCD1.
- 12,15,18,21-tetracosatetraenoyl-CoA [cytosol] -> 12,15,18,21-tetracosatetraenoyl-CoA [peroxisome]. MAR03021, encoded by ABCD1. Closed in the default model.
- hexacosanoyl-CoA [cytosol] <-> hexacosanoyl-CoA [peroxisome]. MAR03022, encoded by ABCD1. PMID 18757502. MetaNetX MNXR124347.
- hexacosenoyl-CoA [cytosol] -> hexacosenoyl-CoA [peroxisome]. MAR03023, encoded by ABCD1.
- (9Z,12Z,15Z,18Z,21Z)-tetracosapentaenoyl-CoA [cytosol] <-> (9Z,12Z,15Z,18Z,21Z)-tetracosapentaenoyl-CoA [peroxisome]. MAR03024, encoded by ABCD1.
- (9Z,12Z,15Z,18Z)-tetracosatetraenoyl-CoA [cytosol] <-> (9Z,12Z,15Z,18Z)-tetracosatetraenoyl-CoA [peroxisome]. MAR03025, encoded by ABCD1.
- AMP [peroxisome] + ATP [cytosol] -> AMP [cytosol] + ATP [peroxisome]. MAR03473, encoded by SLC25A17. PMID 16756494, 9874197, 12445829, 14598172, 18406340, 9759482. MetaNetX MNXR96124.
- H2O2 [cytosol] -> H2O2 [peroxisome]. MAR03947, no gene assigned. MetaNetX MNXR98640. Closed in the default model.
- isopentenyl-pPP [cytosol] <-> isopentenyl-pPP [peroxisome]. MAR03948, no gene assigned.
- hydroxypyruvate [cytosol] -> hydroxypyruvate [peroxisome]. MAR04469, no gene assigned. MetaNetX MNXR100702. Closed in the default model.
- H2O [cytosol] -> H2O [peroxisome]. MAR04890, no gene assigned. PMID 3888072, 4684694. Rhea 29670, 29667; MetaNetX MNXR98641. Closed in the default model.
- O2 [cytosol] <-> O2 [peroxisome]. MAR04900, no gene assigned. MetaNetX MNXR102090.
- ADP [cytosol] + ATP [peroxisome] <-> ADP [peroxisome] + ATP [cytosol]. MAR04908, encoded by NME1-NME2 or NME3 or NME4 or NME5 or NME7 or AK9 or NME6 or NME1 or NME2. PMID 1459, 18406340, 8132483, 14598172. Rhea 35002, 34999; KEGG R00124; MetaNetX MNXR96123.
- CoA [cytosol] -> CoA [peroxisome]. MAR04915, no gene assigned. PMID 14598172. MetaNetX MNXR96815. Closed in the default model.
- CO2 [cytosol] <-> CO2 [peroxisome]. MAR04924, no gene assigned. PMID 3888072, 911815. MetaNetX MNXR96810.
- formyl-CoA [cytosol] <-> formyl-CoA [peroxisome]. MAR04945, no gene assigned. PMID 11300510, 16171773, 18288723, 3768436, 911815.
- H+ [cytosol] + Pi [cytosol] <-> H+ [peroxisome] + Pi [peroxisome]. MAR05344, no gene assigned. PMID 8691743. Rhea 29942, 29939; MetaNetX MNXR102871.
- PPi [cytosol] <-> PPi [peroxisome]. MAR05346, no gene assigned. PMID 3031070, 6253473. MetaNetX MNXR103112.
- Na+ [cytosol] -> Na+ [peroxisome]. MAR05453, no gene assigned. MetaNetX MNXR101804. Closed in the default model.
- acylglycerone-phosphate [cytosol] <-> acylglycerone-phosphate [peroxisome]. MAR07590, no gene assigned. MetaNetX MNXR95448.
- alkyl-glycerone-3-phosphate [cytosol] <-> alkyl-glycerone-3-phosphate [peroxisome]. MAR07596, no gene assigned. MetaNetX MNXR95616.
- glyoxalate [cytosol] <-> glyoxalate [peroxisome]. MAR07707, no gene assigned. MetaNetX MNXR100306.
- NAD+ [peroxisome] -> NAD+ [cytosol]. MAR07771, no gene assigned. MetaNetX MNXR101881. Closed in the default model.
- NADH [cytosol] -> NADH [peroxisome]. MAR07775, no gene assigned. MetaNetX MNXR101881. Closed in the default model.
- NADP+ [peroxisome] -> NADP+ [cytosol]. MAR07777, no gene assigned. MetaNetX MNXR101896.
- NADPH [cytosol] -> NADPH [peroxisome]. MAR07779, no gene assigned. MetaNetX MNXR101894.
- ADP [cytosol] -> ADP [peroxisome]. MAR07782, no gene assigned. MetaNetX MNXR95484. Closed in the default model.
- AMP [cytosol] -> AMP [peroxisome]. MAR07783, no gene assigned. MetaNetX MNXR95830. Closed in the default model.
- ATP [cytosol] -> ATP [peroxisome]. MAR07785, no gene assigned. MetaNetX MNXR96140. Closed in the default model.
- FADH2 [cytosol] -> FADH2 [peroxisome]. MAR07788, no gene assigned. MetaNetX MNXR99212. Closed in the default model.
- FAD [cytosol] -> FAD [peroxisome]. MAR07790, no gene assigned. MetaNetX MNXR99217. Closed in the default model.
- 1-piperideine-6-carboxylate [cytosol] -> 1-piperideine-6-carboxylate [peroxisome]. MAR08020, no gene assigned. MetaNetX MNXR104832. Closed in the default model.
- acetaldehyde [cytosol] <-> acetaldehyde [peroxisome]. MAR08359, no gene assigned. MetaNetX MNXR95212.
- O2- [cytosol] <-> O2- [peroxisome]. MAR08414, no gene assigned. MetaNetX MNXR102089.
- hypoxanthine [cytosol] -> hypoxanthine [peroxisome]. MAR08754, no gene assigned. MetaNetX MNXR100749. Closed in the default model.
- ethanol [cytosol] <-> ethanol [peroxisome]. MAR08756, no gene assigned. Rhea 35270, 35267.
- urate [peroxisome] -> urate [cytosol]. MAR08860, no gene assigned. MetaNetX MNXR105145. Closed in the default model.
- NH3 [cytosol] <-> NH3 [peroxisome]. MAR08926, no gene assigned. MetaNetX MNXR101950.
- D-arginine [cytosol] <-> D-arginine [peroxisome]. MAR09181, no gene assigned.
- OAA [peroxisome] <-> OAA [cytosol]. MAR09680, no gene assigned.
- H+ [cytosol] + OAA [cytosol] -> H+ [extracellular] + OAA [extracellular]. Transport of Oxaloacetate, Proton Symport, no gene assigned. PMID 10722937. MetaNetX MNXR102100. Closed in the default model.
- acetyl-CoA [cytosol] <-> acetyl-CoA [nucleus]. MAR01090, no gene assigned. MetaNetX MNXR95223.
- H+ [cytosol] <-> H+ [nucleus]. MAR01095, no gene assigned. Rhea 34982, 34979.
- deamido-NAD [cytosol] -> deamido-NAD [nucleus]. MAR04274, no gene assigned. MetaNetX MNXR97625. Closed in the default model.
- NH3 [cytosol] -> NH3 [nucleus]. MAR04277, no gene assigned. MetaNetX MNXR101950. Closed in the default model.
- CMP-N-acetylneuraminate [cytosol] <-> CMP-N-acetylneuraminate [nucleus]. MAR04535, encoded by SLC35A1. MetaNetX MNXR96802.
- H2O [cytosol] <-> H2O [nucleus]. MAR04893, no gene assigned. Rhea 29670, 29667; MetaNetX MNXR98641.
- O2 [cytosol] <-> O2 [nucleus]. MAR04904, no gene assigned.
- CoA [cytosol] <-> CoA [nucleus]. MAR04916, no gene assigned. PMID 14598172.
- PPi [cytosol] <-> PPi [nucleus]. MAR05422, no gene assigned. MetaNetX MNXR103112.
- CTP [cytosol] <-> CTP [nucleus]. MAR05423, no gene assigned. MetaNetX MNXR96946.
- thioredoxin [cytosol] <-> thioredoxin [nucleus]. MAR06617, no gene assigned.
- oxidized thioredoxin [cytosol] <-> oxidized thioredoxin [nucleus]. MAR06619, no gene assigned.
- 5-pp-inspP5 [cytosol] -> 5-pp-inspP5 [nucleus]. MAR07653, no gene assigned. MetaNetX MNXR103117. Closed in the default model.
- biocytin [cytosol] -> biocytin [nucleus]. MAR07664, no gene assigned. MetaNetX MNXR96263. Closed in the default model.
- AMP [cytosol] -> AMP [nucleus]. MAR07712, no gene assigned. Closed in the default model.
- H2O2 [cytosol] <-> H2O2 [nucleus]. MAR07763, no gene assigned. MetaNetX MNXR98640.
- Pi [cytosol] <-> Pi [nucleus]. MAR07764, no gene assigned. Rhea 32826, 32823; MetaNetX MNXR102871.
- SAM [cytosol] <-> SAM [nucleus]. MAR07765, no gene assigned. MetaNetX MNXR95809.
- SAH [cytosol] <-> SAH [nucleus]. MAR07767, no gene assigned. MetaNetX MNXR95626.
- NAD+ [cytosol] -> NAD+ [nucleus]. MAR07773, no gene assigned. MetaNetX MNXR101900. Closed in the default model.
- ATP [cytosol] -> ATP [nucleus]. MAR07786, no gene assigned. MetaNetX MNXR96140. Closed in the default model.
- GTP [cytosol] <-> GTP [nucleus]. MAR07792, no gene assigned. MetaNetX MNXR100462.
- ITP [cytosol] -> ITP [nucleus]. MAR07795, no gene assigned. MetaNetX MNXR100893. Closed in the default model.
- UTP [cytosol] <-> UTP [nucleus]. MAR07796, encoded by (NUP160 and NUP133 and NUP37 and NUP98 and NUP107 and NUP43 and NUP85) or NUP50 or NUP188 or NUP93 or NUP88 or NUP155 or NUP153 or NUP214 or NUP210 or NUP42 or NUP54 or NUP58 or NUP210L or RANBP2 or NUP205 or NUP35 or NUP62CL or NUP62 or LENG9.
- dITP [cytosol] -> dITP [nucleus]. MAR07855, no gene assigned. MetaNetX MNXR97482. Closed in the default model.
- dTTP [cytosol] -> dTTP [nucleus]. MAR07857, no gene assigned. MetaNetX MNXR97810. Closed in the default model.
- dCTP [cytosol] <-> dCTP [nucleus]. MAR07860, no gene assigned. MetaNetX MNXR97205.
- dIDP [cytosol] -> dIDP [nucleus]. MAR07877, no gene assigned. MetaNetX MNXR97458. Closed in the default model.
- [protein]-N6,N6,N6-trimethyl-L-lysine [nucleus] -> [protein]-N6,N6,N6-trimethyl-L-lysine [endoplasmic reticulum]. MAR08028, no gene assigned. MetaNetX MNXR102039.
- cGMP [cytosol] -> cGMP [nucleus]. MAR08082, no gene assigned. MetaNetX MNXR94849. Closed in the default model.
- O2- [cytosol] <-> O2- [nucleus]. MAR08412, no gene assigned. MetaNetX MNXR102089.
- DNA [cytosol] <-> DNA [nucleus]. MAR08639, encoded by NUP160 and TPR and NDC1 and NUP133 and NUP37 and SEH1L and NUP50 and AAAS and NUP188 and RAE1 and NUP93 and NUP88 and NUP98 and NUP107 and NUP155 and GLE1 and NUP43 and NUP153 and NUP85 and NUP214 and NUP210 and NUP42 and NUP54 and NUP58 and RANBP2 and AHCTF1 and NUP205 and SEC13 and DDX19B and NUP35 and POM121 and NUP62.
- nicotinamide D-ribonucleotide [cytosol] -> nicotinamide D-ribonucleotide [nucleus]. MAR08789, no gene assigned. MetaNetX MNXR101972. Closed in the default model.
- phosphatidylinositol-4,5-bisphosphate [cytosol] <-> phosphatidylinositol-4,5-bisphosphate [nucleus]. MAR08837, no gene assigned. MetaNetX MNXR102332.
- 1-phosphatidyl-1D-myo-inositol-4-phosphate [cytosol] <-> 1-phosphatidyl-1D-myo-inositol-4-phosphate [nucleus]. MAR08838, no gene assigned. MetaNetX MNXR102334.
- 1D-myo-inositol-1,3,4,5,6-pentakisphosphate [cytosol] -> 1D-myo-inositol-1,3,4,5,6-pentakisphosphate [nucleus]. MAR08839, no gene assigned. MetaNetX MNXR101557. Closed in the default model.
- 1D-myo-inositol-1,3,4,6-tetrakisphosphate [cytosol] -> 1D-myo-inositol-1,3,4,6-tetrakisphosphate [nucleus]. MAR08840, no gene assigned. MetaNetX MNXR101559. Closed in the default model.
- 1D-myo-inositol-1,4-bisphosphate [cytosol] <-> 1D-myo-inositol-1,4-bisphosphate [nucleus]. MAR08841, no gene assigned. MetaNetX MNXR101569.
- inositol-1-phosphate [cytosol] <-> inositol-1-phosphate [nucleus]. MAR08842, no gene assigned.
- myo-inositol-hexakisphosphate [cytosol] -> myo-inositol-hexakisphosphate [nucleus]. MAR08843, no gene assigned. MetaNetX MNXR101585. Closed in the default model.
- 1D-myo-inositol-bisdiphosphate-tetrakisphosphate [cytosol] -> 1D-myo-inositol-bisdiphosphate-tetrakisphosphate [nucleus]. MAR08844, no gene assigned. MetaNetX MNXR101585. Closed in the default model.
- triphosphate [cytosol] <-> triphosphate [nucleus]. MAR08845, no gene assigned. MetaNetX MNXR103133.
- IDP [cytosol] -> IDP [nucleus]. MAR08909, no gene assigned. MetaNetX MNXR100809. Closed in the default model.
- tetrahydrobiopterin [nucleus] <-> tetrahydrobiopterin [cytosol]. MAR09673, no gene assigned.
- tetrahydrobiopterin [cytosol] <-> tetrahydrobiopterin [extracellular]. Transport of 5,6,7,8-Tetrahydrobiopterin, no gene assigned. PMID 24870542.
- 1,2-diacylglycerol-LD-TAG pool [nucleus] -> 1,2-diacylglycerol-LD-TAG pool [cytosol]. MAR09674, no gene assigned. Closed in the default model.
- 1,2-diacylglycerol-LD-TAG pool [extracellular] <-> 1,2-diacylglycerol-LD-TAG pool [cytosol]. Diacylglycerol Transport (EC 2.7.1.107), no gene assigned. MetaNetX MNXR97133.
- D-galactosyl-N-acylsphingosine [cytosol] <-> D-galactosyl-N-acylsphingosine [lysosome]. MAR00791, no gene assigned. MetaNetX MNXR100012.
- SM pool [cytosol] -> SM pool [lysosome]. MAR00796, no gene assigned. MetaNetX MNXR104488. Closed in the default model.
- SM pool [lysosome] -> SM pool [endoplasmic reticulum]. MAR05249, no gene assigned.
- SM pool [cytosol] <-> SM pool [endoplasmic reticulum]. MAR00771, no gene assigned. MetaNetX MNXR104488.
- sphingosine [cytosol] <-> sphingosine [lysosome]. MAR00798, no gene assigned. MetaNetX MNXR104484.
- globotriaosylceramide [cytosol] -> globotriaosylceramide [lysosome]. MAR00802, no gene assigned. MetaNetX MNXR100012. Closed in the default model.
- GM1 [cytosol] <-> GM1 [lysosome]. MAR00831, no gene assigned.
- psychosine [cytosol] <-> psychosine [lysosome]. MAR00913, no gene assigned.
- PAPS [cytosol] -> PAPS [lysosome]. MAR00929, no gene assigned. Closed in the default model.
- 4-hydroxy-17beta-estradiol [cytosol] -> 4-hydroxy-17beta-estradiol [lysosome]. MAR02087, no gene assigned. Closed in the default model.
- 17beta-estradiol-3,4-semiquinone [cytosol] -> 17beta-estradiol-3,4-semiquinone [lysosome]. MAR02090, no gene assigned. Closed in the default model.
- 17beta-estradiol-2,3-semiquinone [cytosol] <-> 17beta-estradiol-2,3-semiquinone [lysosome]. MAR02101, no gene assigned.
- chitobiose [extracellular] -> chitobiose [lysosome]. MAR03987, no gene assigned. PMID 17267599. MetaNetX MNXR96669. Closed in the default model.
- H2O [cytosol] -> H2O [lysosome]. MAR04887, no gene assigned. PMID 3888072, 4684694. MetaNetX MNXR98641.
- ADP [lysosome] + ATP [cytosol] -> ADP [cytosol] + ATP [lysosome]. MAR04907, encoded by NME1-NME2 or NME3 or NME4 or NME5 or NME7 or AK9 or NME6 or NME1 or NME2. PMID 1459, 18406340, 8132483, 14598172. KEGG R00124.
- N-acetylglucosamine [lysosome] -> N-acetylglucosamine [cytosol]. MAR04962, no gene assigned. PMID 3988731, 6706970, 7050120. MetaNetX MNXR95252.
- N-acetylglucosamine [cytosol] -> N-acetylglucosamine [endoplasmic reticulum]. MAR04960, no gene assigned. PMID 3988731, 6706970, 7050120. MetaNetX MNXR95252. Closed in the default model.
- Pi [lysosome] -> Pi [cytosol]. MAR05047, encoded by SLC25A19. PMID 8691743. MetaNetX MNXR102871.
- arginine [lysosome] -> arginine [cytosol]. MAR05048, encoded by SLC36A1. PMID 17466261, 7718542, 10049700, 10072483, 10391915, 10574970, 11004451, 11311135, 11389679, 11557028, 11564694, 11742812, 11827462, 12117417, 12824232, 14574404, 14770310, 7690540, 9751058, 9759917, 12883891, 16288981, 1904693, 4424190, 6432599, 9868191, 15465786, 16082501.
- asparagine [lysosome] -> asparagine [cytosol]. MAR05049, encoded by SLC36A1. PMID 11452978.
- aspartate [lysosome] -> aspartate [cytosol]. MAR05050, encoded by SLC36A1.
- cysteine [lysosome] -> cysteine [cytosol]. MAR05051, encoded by SLC36A1. PMID 911815.
- glutamine [lysosome] -> glutamine [cytosol]. MAR05052, encoded by SLC36A1. PMID 11311135, 11742806, 15280038, 16785209, 9829974.
- glycine [lysosome] -> glycine [cytosol]. MAR05053, encoded by SLC36A1. PMID 16171773, 911815. MetaNetX MNXR100368. Closed in the default model.
- histidine [lysosome] -> histidine [cytosol]. MAR05054, encoded by SLC36A1. PMID 14770310, 11004451, 15465786, 16082501, 17466261, 7718542, 10049700, 10072483, 10391915, 10574970, 11311135, 11389679, 11557028, 11564694, 11742812, 11827462, 12117417, 12824232, 14574404, 7690540, 9751058, 9759917, 12883891, 16288981, 1904693, 4424190, 6432599, 9868191. MetaNetX MNXR100649. Closed in the default model.
- leucine [lysosome] -> leucine [cytosol]. MAR05055, encoded by SLC36A1. PMID 911815, 12930836, 16288981.
- lysine [lysosome] -> lysine [cytosol]. MAR05056, encoded by SLC36A1. PMID 17466261, 7718542, 10049700, 10072483, 10391915, 10574970, 11004451, 11311135, 11389679, 11557028, 11564694, 11742812, 11827462, 12117417, 12824232, 14574404, 14770310, 7690540, 9751058, 9759917, 12883891, 16288981, 1904693, 4424190, 6432599, 9868191, 15465786, 16082501.